Klebsiella_pneumoniae_subsp._pneumoniae_HS11286_Metacyc (JunGeng/Microbiota-D3): pentose phosphate pathway (oxidative branch) I
Organism: Klebsiella pneumoniae subsp. pneumoniae HS11286
3 reactions and 4 genes.

1. glucose-6-phosphate dehydrogenase;glucose-6-phosphate 1-dehydrogenase;NADP+-dependent glucose-6-phosphate dehydrogenase (GLU6PDEHYDROG-RXN), EC 1.1.1.49
   D-glucose-6-phosphate + NADP+ → 6-phospho D-glucono-1,5-lactone + NADPH + H+  (system)
   Genes: KPHS_33870

2. 6-phosphogluconolactonase (6PGLUCONOLACT-RXN), EC 3.1.1.31
   6-phospho D-glucono-1,5-lactone + H2O → D-gluconate 6-phosphate + H+  (system)
   Genes: KPHS_04860 or KPHS_16050

3. 6-phosphogluconate dehydrogenase, decarboxylating;6-phosphogluconate dehydrogenase (decarboxylating) (RXN-9952), EC 1.1.1.44
   D-gluconate 6-phosphate + NADP+ → CO2 + NADPH + D-ribulose 5-phosphate  (system)
   Genes: KPHS_35590